One subsystem of EMBL GEMs Corynebacterium efficiens YS 314, a genome-scale metabolic model of Corynebacterium efficiens YS 314: 13 reactions and 13 genes.
The model file names no subsystems; reactions are grouped by the subsystem or pathway that their identifiers have in BiGG, VMH, KEGG or MetaCyc, so a group may be only a fragment of its pathway.

1. Homoserine O trans acetylase, EC 2.3.1.31
   Acetyl-CoA + L-Homoserine <-> CoA + O Acetyl L homoserine  (cytosol)
   Genes: WP_035109711.1

2. Metb1, EC 2.5.1.48
   L-Cysteine + O Acetyl L homoserine -> Acetate + L-Cystathionine + H+  (cytosol)

3. Cystathionine b-lyase, EC 4.4.1.8
   L-Cystathionine + H2O -> L-Homocysteine + Ammonium + Pyruvate  (cytosol)
   Genes: WP_006769642.1

4. Adenosylhomocysteinase, EC 3.3.1.1
   S-Adenosyl-L-homocysteine + H2O <-> Adenosine + L-Homocysteine  (cytosol)
   Genes: WP_006769551.1

5. Cystathionine beta synthase, EC 4.2.1.22
   L-Homocysteine + L-Serine -> L-Cystathionine + H2O  (cytosol)
   Genes: WP_006769381.1

6. Homocysteine S-methyltransferase, EC 2.1.1.10
   S-Adenosyl-L-methionine + L-Homocysteine -> S-Adenosyl-L-homocysteine + H+ + L-Methionine  (cytosol)
   Genes: WP_035110026.1

7. S-adenosylhomocysteine nucleosidase, EC 3.2.2.9
   S-Adenosyl-L-homocysteine + H2O -> Adenine + S-Ribosyl-L-homocysteine  (cytosol)
   Genes: WP_006769000.1

8. Methionine adenosyltransferase, EC 2.5.1.6
   ATP + H2O + L-Methionine -> S-Adenosyl-L-methionine + Phosphate + Diphosphate  (cytosol)
   Genes: WP_011075575.1

9. Methionine oxidation (spontaneous)
   Hydrogen peroxide + L-Methionine -> H2O + L-Methionine Sulfoxide  (cytosol)
   Genes: none (spontaneous)

10. L-methionine-S-oxide reductase, EC 1.8.4.14
   L-Methionine Sulfoxide + Reduced thioredoxin -> H2O + L-Methionine + Oxidized thioredoxin  (cytosol)
   Genes: (WP_006768866.1 and WP_006770226.1) or (WP_006768866.1 and WP_035109174.1)

11. Methionine oxidation 2 (spontaneous)
   Hydrogen peroxide + L-Methionine -> H2O + L-methionine-R-sulfoxide  (cytosol)
   Genes: none (spontaneous)

12. L-methionine-R-sulfoxide reductase, EC 1.8.4.14
   L-methionine-R-sulfoxide + Reduced thioredoxin -> H2O + L-Methionine + Oxidized thioredoxin  (cytosol)
   Genes: WP_006767789.1

13. Methionine synthase, EC 2.1.1.13
   5-Methyltetrahydrofolate + L-Homocysteine -> H+ + L-Methionine + 5,6,7,8-Tetrahydrofolate  (cytosol)
   Genes: WP_006767637.1 or WP_006768026.1

Subsystem: Methionine Metabolism